A KEGG organism pathway
Organism: Cryptococcus depauperatus (Eukaryotes > Fungi > Basidiomycetes > Tremellomycetes)
Genes are placed on KEGG's reference pathway by orthology. The organism may not use every step.

Reaction sequence 1
1. Pyruvate => (S)-2-Acetolactate. (S)-2-Acetolactate + CO2 <=> 2 Pyruvate (R00226, EC 2.2.1.6). Catalysed by acetolactate synthase I/II/III large subunit: L203_103520 (91087731); acetolactate synthase I/III small subunit: L203_105788 (91089997).
2. (S)-2-Acetolactate <=> 3-Hydroxy-3-methyl-2-oxobutanoic acid (R05071, EC 1.1.1.86). Catalysed by ketol-acid reductoisomerase: L203_103057 (91087268).
3. 3-Hydroxy-3-methyl-2-oxobutanoic acid => (R)-2,3-Dihydroxy-3-methylbutanoate. (R)-2,3-Dihydroxy-3-methylbutanoate + NADP+ <=> 3-Hydroxy-3-methyl-2-oxobutanoic acid + NADPH + H+ (R04440, EC 1.1.1.86). Catalysed by ketol-acid reductoisomerase: L203_103057.
Alternative to steps 2-3: (S)-2-Acetolactate => (R)-2,3-Dihydroxy-3-methylbutanoate. (R)-2,3-Dihydroxy-3-methylbutanoate + NADP+ <=> (S)-2-Acetolactate + NADPH + H+ (R04439, EC 1.1.1.86). Catalysed by ketol-acid reductoisomerase: L203_103057.
4. (R)-2,3-Dihydroxy-3-methylbutanoate => 3-Methyl-2-oxobutanoic acid. (R)-2,3-Dihydroxy-3-methylbutanoate <=> 3-Methyl-2-oxobutanoic acid + H2O (R04441, EC 4.2.1.9). Catalysed by dihydroxy-acid dehydratase: L203_105756 (91089965).
5. 3-Methyl-2-oxobutanoic acid <=> L-Valine. L-Valine + 2-Oxoglutarate <=> 3-Methyl-2-oxobutanoic acid + L-Glutamate (R01214, EC 2.6.1.42). Catalysed by branched-chain amino acid aminotransferase: L203_106045 (91090253).
6. New starting compound: 2-Oxobutanoate => (S)-2-Aceto-2-hydroxybutanoate. Pyruvate + 2-Oxobutanoate <=> (S)-2-Aceto-2-hydroxybutanoate + CO2 (R08648, EC 2.2.1.6). Catalysed by acetolactate synthase I/II/III large subunit: L203_103520; acetolactate synthase I/III small subunit: L203_105788.
7. (S)-2-Aceto-2-hydroxybutanoate <=> (R)-3-Hydroxy-3-methyl-2-oxopentanoate (R05069, EC 1.1.1.86). Catalysed by ketol-acid reductoisomerase: L203_103057.
8. (R)-3-Hydroxy-3-methyl-2-oxopentanoate => (R)-2,3-Dihydroxy-3-methylpentanoate. (R)-2,3-Dihydroxy-3-methylpentanoate + NADP+ <=> (R)-3-Hydroxy-3-methyl-2-oxopentanoate + NADPH + H+ (R05068, EC 1.1.1.86). Catalysed by ketol-acid reductoisomerase: L203_103057.
9. (R)-2,3-Dihydroxy-3-methylpentanoate => (S)-3-Methyl-2-oxopentanoic acid. (R)-2,3-Dihydroxy-3-methylpentanoate <=> (S)-3-Methyl-2-oxopentanoic acid + H2O (R05070, EC 4.2.1.9). Catalysed by dihydroxy-acid dehydratase: L203_105756.
10. (S)-3-Methyl-2-oxopentanoic acid <=> L-Isoleucine. L-Isoleucine + 2-Oxoglutarate <=> (S)-3-Methyl-2-oxopentanoic acid + L-Glutamate (R02199, EC 2.6.1.42). Catalysed by branched-chain amino acid aminotransferase: L203_106045.

Reaction sequence 2
1. Phosphoenolpyruvate + D-Erythrose 4-phosphate => 2-Dehydro-3-deoxy-D-arabino-heptonate 7-phosphate. Phosphoenolpyruvate + D-Erythrose 4-phosphate + H2O <=> 2-Dehydro-3-deoxy-D-arabino-heptonate 7-phosphate + Orthophosphate (R01826, EC 2.5.1.54). Catalysed by 3-deoxy-7-phosphoheptulonate synthase: L203_101017 (91085231), L203_102633 (91086844), L203_104007 (91088217).
2. 2-Dehydro-3-deoxy-D-arabino-heptonate 7-phosphate => 3-Dehydroquinate. 2-Dehydro-3-deoxy-D-arabino-heptonate 7-phosphate <=> 3-Dehydroquinate + Orthophosphate (R03083, EC 4.2.3.4). Catalysed by pentafunctional AROM polypeptide: L203_100404 (91084620).
3. 3-Dehydroquinate => 3-Dehydroshikimate. 3-Dehydroquinate <=> 3-Dehydroshikimate + H2O (R03084, EC 4.2.1.10). Catalysed by pentafunctional AROM polypeptide: L203_100404.
4. 3-Dehydroshikimate => Shikimate. Shikimate + NADP+ <=> 3-Dehydroshikimate + NADPH + H+ (R02413, EC 1.1.1.25). Catalysed by pentafunctional AROM polypeptide: L203_100404.
5. Shikimate => Shikimate 3-phosphate. ATP + Shikimate <=> ADP + Shikimate 3-phosphate (R02412, EC 2.7.1.71). Catalysed by pentafunctional AROM polypeptide: L203_100404.
6. Shikimate 3-phosphate => 5-O-(1-Carboxyvinyl)-3-phosphoshikimate. Phosphoenolpyruvate + Shikimate 3-phosphate <=> Orthophosphate + 5-O-(1-Carboxyvinyl)-3-phosphoshikimate (R03460, EC 2.5.1.19). Catalysed by pentafunctional AROM polypeptide: L203_100404.
7. 5-O-(1-Carboxyvinyl)-3-phosphoshikimate => Chorismate. 5-O-(1-Carboxyvinyl)-3-phosphoshikimate <=> Chorismate + Orthophosphate (R01714, EC 4.2.3.5). Catalysed by chorismate synthase: L203_105659 (91089868).

Reaction sequence 3
1. Glycerone phosphate <=> D-Glyceraldehyde 3-phosphate. D-Glyceraldehyde 3-phosphate <=> Glycerone phosphate (R01015, EC 5.3.1.1). Catalysed by triosephosphate isomerase (TIM): L203_105400 (91089609).
2. D-Glyceraldehyde 3-phosphate <=> 3-Phospho-D-glyceroyl phosphate. D-Glyceraldehyde 3-phosphate + Orthophosphate + NAD+ <=> 3-Phospho-D-glyceroyl phosphate + NADH + H+ (R01061, EC 1.2.1.12). Catalysed by glyceraldehyde 3-phosphate dehydrogenase (phosphorylating): L203_102953 (91087164).
3. 3-Phospho-D-glyceroyl phosphate <=> 3-Phospho-D-glycerate. ATP + 3-Phospho-D-glycerate <=> ADP + 3-Phospho-D-glyceroyl phosphate (R01512, EC 2.7.2.3). Catalysed by phosphoglycerate kinase: L203_101490 (91085703).
4. 3-Phospho-D-glycerate <=> 2-Phospho-D-glycerate. 2-Phospho-D-glycerate <=> 3-Phospho-D-glycerate (R01518, EC 5.4.2.12). Catalysed by 2,3-bisphosphoglycerate-independent phosphoglycerate mutase: L203_104477 (91088687).
5. 2-Phospho-D-glycerate <=> Phosphoenolpyruvate. 2-Phospho-D-glycerate <=> Phosphoenolpyruvate + H2O (R00658, EC 4.2.1.11). Catalysed by enolase 1/2/3: L203_100629 (91084844).
6. Phosphoenolpyruvate => Pyruvate. ATP + Pyruvate <=> ADP + Phosphoenolpyruvate (R00200, EC 2.7.1.40). Catalysed by pyruvate kinase: L203_105036 (91089245).

Reaction sequence 4
1. L-Aspartate => 4-Phospho-L-aspartate. ATP + L-Aspartate <=> ADP + 4-Phospho-L-aspartate (R00480, EC 2.7.2.4). Catalysed by aspartate kinase: L203_106110 (91090318).
2. 4-Phospho-L-aspartate => L-Aspartate 4-semialdehyde. L-Aspartate 4-semialdehyde + Orthophosphate + NADP+ <=> 4-Phospho-L-aspartate + NADPH + H+ (R02291, EC 1.2.1.11). Catalysed by aspartate-semialdehyde dehydrogenase: L203_103507 (91087718).
3. L-Aspartate 4-semialdehyde => L-Homoserine. L-Homoserine + NAD+ <=> L-Aspartate 4-semialdehyde + NADH + H+ (R01773, EC 1.1.1.3). Catalysed by homoserine dehydrogenase: L203_104538 (91088748). Alternatively: L-Homoserine + NADP+ <=> L-Aspartate 4-semialdehyde + NADPH + H+ (R01775, EC 1.1.1.3). Catalysed by homoserine dehydrogenase: L203_104538.
4. L-Homoserine => O-Phospho-L-homoserine. ATP + L-Homoserine <=> ADP + O-Phospho-L-homoserine (R01771, EC 2.7.1.39). Catalysed by homoserine kinase: L203_100092 (91084308).
5. O-Phospho-L-homoserine => L-Threonine. O-Phospho-L-homoserine + H2O <=> L-Threonine + Orthophosphate (R01466, EC 4.2.3.1). Catalysed by threonine synthase: L203_100319 (91084535).

Reaction sequence 5 (genes listed for only part of it)
1. Chorismate => Anthranilate. Chorismate + Ammonia <=> Anthranilate + Pyruvate + H2O (R00985, EC 4.1.3.27). Catalysed by anthranilate synthase component I: L203_106332 (91090540); anthranilate synthase / indole-3-glycerol phosphate synthase / phosphoribosylanthranilate isomerase: L203_102914 (91087125). Alternatively: Chorismate + L-Glutamine <=> Anthranilate + Pyruvate + L-Glutamate (R00986, EC 4.1.3.27). Catalysed by anthranilate synthase component I: L203_106332; anthranilate synthase / indole-3-glycerol phosphate synthase / phosphoribosylanthranilate isomerase: L203_102914.
2. Anthranilate => N-(5-Phospho-D-ribosyl)anthranilate. Reaction R01073. No gene is listed for this step.
3. N-(5-Phospho-D-ribosyl)anthranilate <=> 1-(2-Carboxyphenylamino)-1-deoxy-D-ribulose 5-phosphate (R03509, EC 5.3.1.24). Catalysed by anthranilate synthase / indole-3-glycerol phosphate synthase / phosphoribosylanthranilate isomerase: L203_102914.
4. 1-(2-Carboxyphenylamino)-1-deoxy-D-ribulose 5-phosphate => Indoleglycerol phosphate. 1-(2-Carboxyphenylamino)-1-deoxy-D-ribulose 5-phosphate <=> Indoleglycerol phosphate + CO2 + H2O (R03508, EC 4.1.1.48). Catalysed by anthranilate synthase / indole-3-glycerol phosphate synthase / phosphoribosylanthranilate isomerase: L203_102914.
5. Indoleglycerol phosphate => L-Tryptophan. L-Serine + Indoleglycerol phosphate <=> L-Tryptophan + D-Glyceraldehyde 3-phosphate + H2O (R02722, EC 4.2.1.20). Catalysed by tryptophan synthase: L203_104964 (91089173).

Reaction sequence 6
1. L-Glutamate => N-Acetyl-L-glutamate. Acetyl-CoA + L-Glutamate <=> CoA + N-Acetyl-L-glutamate (R00259, EC 2.3.1.1). Catalysed by amino-acid N-acetyltransferase: L203_105504 (91089713); glutamate N-acetyltransferase / amino-acid N-acetyltransferase: L203_100250 (91084466).
2. N-Acetyl-L-glutamate => N-Acetyl-L-glutamate 5-phosphate. ATP + N-Acetyl-L-glutamate <=> ADP + N-Acetyl-L-glutamate 5-phosphate (R02649, EC 2.7.2.8). Catalysed by N-acetyl-gamma-glutamyl-phosphate reductase / acetylglutamate kinase: L203_103129 (91087340).
3. N-Acetyl-L-glutamate 5-phosphate => N-Acetyl-L-glutamate 5-semialdehyde. N-Acetyl-L-glutamate 5-semialdehyde + Orthophosphate + NADP+ <=> N-Acetyl-L-glutamate 5-phosphate + NADPH + H+ (R03443, EC 1.2.1.38). Catalysed by N-acetyl-gamma-glutamyl-phosphate reductase / acetylglutamate kinase: L203_103129.
4. N-Acetyl-L-glutamate 5-semialdehyde => N-Acetylornithine. N-Acetylornithine + 2-Oxoglutarate <=> N-Acetyl-L-glutamate 5-semialdehyde + L-Glutamate (R02283, EC 2.6.1.11). Catalysed by acetylornithine aminotransferase: L203_104998 (91089207).
5. N-Acetylornithine => L-Ornithine. N-Acetylornithine + L-Glutamate <=> L-Ornithine + N-Acetyl-L-glutamate (R02282, EC 2.3.1.35). Catalysed by glutamate N-acetyltransferase / amino-acid N-acetyltransferase: L203_100250.

Reaction sequence 7
1. D-Fructose 6-phosphate + D-Glyceraldehyde 3-phosphate <=> D-Erythrose 4-phosphate + D-Xylulose 5-phosphate (R01067, EC 2.2.1.1). Catalysed by transketolase: L203_103937 (91088147).
2. D-Erythrose 4-phosphate + D-Fructose 6-phosphate <=> Sedoheptulose 7-phosphate + D-Glyceraldehyde 3-phosphate. Sedoheptulose 7-phosphate + D-Glyceraldehyde 3-phosphate <=> D-Erythrose 4-phosphate + D-Fructose 6-phosphate (R08575, EC 2.2.1.2). Catalysed by transaldolase: L203_105340 (91089549).
3. Sedoheptulose 7-phosphate + D-Glyceraldehyde 3-phosphate <=> D-Ribose 5-phosphate + D-Xylulose 5-phosphate (R01641, EC 2.2.1.1). Catalysed by transketolase: L203_103937.
4. D-Xylulose 5-phosphate <=> D-Ribulose 5-phosphate. D-Ribulose 5-phosphate <=> D-Xylulose 5-phosphate (R01529, EC 5.1.3.1). Catalysed by ribulose-phosphate 3-epimerase: L203_104943 (91089152).
5. D-Ribulose 5-phosphate <=> D-Ribose 5-phosphate. D-Ribose 5-phosphate <=> D-Ribulose 5-phosphate (R01056, EC 5.3.1.6). Catalysed by ribose 5-phosphate isomerase A: L203_104013 (91088223); ribose 5-phosphate isomerase B: L203_104862 (91089071).

Reaction sequence 8
1. Oxaloacetate + Acetyl-CoA => Citrate. Citrate + CoA <=> Acetyl-CoA + H2O + Oxaloacetate (R00351, EC 2.3.3.1). Catalysed by citrate synthase: L203_103351 (91087562).
2. Citrate => Isocitrate. Citrate <=> cis-Aconitate + H2O (R01325, EC 4.2.1.3). Catalysed by aconitate hydratase: L203_106066 (91090274). Then: Isocitrate <=> cis-Aconitate + H2O (R01900, EC 4.2.1.3). Catalysed by aconitate hydratase: L203_106066. Alternatively: Citrate <=> Isocitrate (R01324, EC 4.2.1.3). Catalysed by aconitate hydratase: L203_106066.
3. Isocitrate => 2-Oxoglutarate. Isocitrate + NADP+ <=> Oxalosuccinate + NADPH + H+ (R01899, EC 1.1.1.42). Catalysed by isocitrate dehydrogenase: L203_101871 (91086083). Then: Oxalosuccinate <=> 2-Oxoglutarate + CO2 (R00268, EC 1.1.1.42). Catalysed by isocitrate dehydrogenase: L203_101871. Alternatively: Isocitrate + NADP+ <=> 2-Oxoglutarate + CO2 + NADPH + H+ (R00267, EC 1.1.1.42). Catalysed by isocitrate dehydrogenase: L203_101871. Alternatively: Isocitrate + NAD+ <=> 2-Oxoglutarate + CO2 + NADH + H+ (R00709, EC 1.1.1.41). Catalysed by isocitrate dehydrogenase (NAD+): L203_103742 (91087952), L203_104539 (91088749).

Reaction sequence 9
1. 2-Oxoglutarate + Acetyl-CoA => (R)-2-Hydroxybutane-1,2,4-tricarboxylate. Acetyl-CoA + H2O + 2-Oxoglutarate <=> (R)-2-Hydroxybutane-1,2,4-tricarboxylate + CoA (R00271, EC 2.3.3.14). Catalysed by homocitrate synthase: L203_103893 (91088103).
2. (R)-2-Hydroxybutane-1,2,4-tricarboxylate => (Z)-But-1-ene-1,2,4-tricarboxylate. (R)-2-Hydroxybutane-1,2,4-tricarboxylate <=> (Z)-But-1-ene-1,2,4-tricarboxylate + H2O (R03444, EC 4.2.1.-). Catalysed by homoaconitase: L203_105866 (91090075).
3. (Z)-But-1-ene-1,2,4-tricarboxylate => Homoisocitrate. Homoisocitrate <=> (Z)-But-1-ene-1,2,4-tricarboxylate + H2O (R04371, EC 4.2.1.36). Catalysed by homoaconitate hydratase: L203_104485 (91088695).
4. Homoisocitrate => 2-Oxoadipate. Homoisocitrate + NAD+ <=> 2-Oxoadipate + CO2 + NADH + H+ (R01934, EC 1.1.1.87). Catalysed by homoisocitrate dehydrogenase: L203_100261 (91084477).

Reaction sequence 10
1. L-Glutamate => L-Glutamyl 5-phosphate. ATP + L-Glutamate <=> ADP + L-Glutamyl 5-phosphate (R00239, EC 2.7.2.11). Catalysed by glutamate 5-kinase: L203_102312 (91086524).
2. L-Glutamyl 5-phosphate => L-Glutamate 5-semialdehyde. L-Glutamate 5-semialdehyde + Orthophosphate + NADP+ <=> L-Glutamyl 5-phosphate + NADPH + H+ (R03313, EC 1.2.1.41). Catalysed by glutamate-5-semialdehyde dehydrogenase: L203_102671 (91086882).
3. L-Glutamate 5-semialdehyde => (S)-1-Pyrroline-5-carboxylate. L-Glutamate 5-semialdehyde <=> (S)-1-Pyrroline-5-carboxylate + H2O (R03314). Non-enzymatic.
4. (S)-1-Pyrroline-5-carboxylate => L-Proline. L-Proline + NADP+ <=> (S)-1-Pyrroline-5-carboxylate + NADPH + H+ (R01251, EC 1.5.1.2). Catalysed by pyrroline-5-carboxylate reductase: L203_104779 (91088989).

Reaction sequence 11
1. Carbamoyl phosphate + L-Ornithine => L-Citrulline. Carbamoyl phosphate + L-Ornithine <=> Orthophosphate + L-Citrulline (R01398, EC 2.1.3.3). Catalysed by ornithine carbamoyltransferase: L203_105489 (91089698).
2. L-Citrulline + L-Aspartate => N-(L-Arginino)succinate. ATP + L-Citrulline + L-Aspartate <=> AMP + Diphosphate + N-(L-Arginino)succinate (R01954, EC 6.3.4.5). Catalysed by argininosuccinate synthase: L203_103929 (91088139).
3. N-(L-Arginino)succinate => L-Arginine + Fumarate. N-(L-Arginino)succinate <=> Fumarate + L-Arginine (R01086, EC 4.3.2.1). Catalysed by argininosuccinate lyase: L203_105503 (91089712).

Reaction sequence 12
1. L-Serine + L-Homocysteine => L-Cystathionine. L-Serine + L-Homocysteine <=> L-Cystathionine + H2O (R01290, EC 4.2.1.22). Catalysed by cystathionine beta-synthase: L203_104931 (91089140).
2. L-Cystathionine => L-Cysteine. L-Cystathionine + H2O <=> L-Cysteine + Ammonia + 2-Oxobutanoate (R01001, EC 4.4.1.1). Catalysed by cystathionine gamma-lyase: L203_105106 (91089315).

Reaction sequence 13 (genes listed for only part of it)
1. L-Aspartate => 4-Phospho-L-aspartate. Reaction R00480 (L203_106110), as in step 1 of reaction sequence 4.
2. 4-Phospho-L-aspartate => L-Aspartate 4-semialdehyde. Reaction R02291 (L203_103507), as in step 2 of reaction sequence 4.
3. L-Aspartate 4-semialdehyde => L-Homoserine. Reaction R01773 (L203_104538), as in step 3 of reaction sequence 4. Alternatively: Reaction R01775 (L203_104538), as in step 3 of reaction sequence 4.
4. L-Homoserine => O-Succinyl-L-homoserine. Succinyl-CoA + L-Homoserine <=> CoA + O-Succinyl-L-homoserine (R01777, EC 2.3.1.46). Catalysed by homoserine O-acetyltransferase/O-succinyltransferase: L203_103788 (91087998).
5. O-Succinyl-L-homoserine => L-Cystathionine. O-Succinyl-L-homoserine + L-Cysteine <=> L-Cystathionine + Succinate (R03260, EC 2.5.1.48). Catalysed by cystathionine gamma-synthase: L203_100927 (91085141).
6. From the product of step 3: L-Homoserine => O-Phospho-L-homoserine. Reaction R01771 (L203_100092), as in step 4 of reaction sequence 4.
7. O-Phospho-L-homoserine => L-Cystathionine. Reaction R13363. No gene is listed for this step.
8. L-Cystathionine => L-Homocysteine. Reaction R01286. No gene is listed for this step.
9. L-Homocysteine => L-Methionine. 5-Methyltetrahydropteroyltri-L-glutamate + L-Homocysteine <=> Tetrahydropteroyltri-L-glutamate + L-Methionine (R04405, EC 2.1.1.14). Catalysed by 5-methyltetrahydropteroyltriglutamate--homocysteine methyltransferase: L203_102527 (91086739).

Reaction sequence 14 (genes listed for only part of it)
1. 5-Phospho-alpha-D-ribose 1-diphosphate => 1-(5-Phospho-D-ribosyl)-ATP. 1-(5-Phospho-D-ribosyl)-ATP + Diphosphate <=> ATP + 5-Phospho-alpha-D-ribose 1-diphosphate (R01071, EC 2.4.2.17). Catalysed by ATP phosphoribosyltransferase: L203_103913 (91088123).
2. 1-(5-Phospho-D-ribosyl)-ATP => Phosphoribosyl-AMP. 1-(5-Phospho-D-ribosyl)-ATP + H2O <=> Phosphoribosyl-AMP + Diphosphate (R04035, EC 3.6.1.31). Catalysed by phosphoribosyl-ATP pyrophosphohydrolase / phosphoribosyl-AMP cyclohydrolase / histidinol dehydrogenase: L203_103853 (91088063).
3. Phosphoribosyl-AMP => 5-(5-Phospho-D-ribosylaminoformimino)-1-(5-phosphoribosyl)-imidazole-4-carboxamide. Phosphoribosyl-AMP + H2O <=> 5-(5-Phospho-D-ribosylaminoformimino)-1-(5-phosphoribosyl)-imidazole-4-carboxamide (R04037, EC 3.5.4.19). Catalysed by phosphoribosyl-ATP pyrophosphohydrolase / phosphoribosyl-AMP cyclohydrolase / histidinol dehydrogenase: L203_103853.
4. 5-(5-Phospho-D-ribosylaminoformimino)-1-(5-phosphoribosyl)-imidazole-4-carboxamide <=> N-(5'-Phospho-D-1'-ribulosylformimino)-5-amino-1-(5''-phospho-D-ribosyl)-4-imidazolecarboxamide (R04640, EC 5.3.1.16). Catalysed by phosphoribosylformimino-5-aminoimidazole carboxamide ribotide isomerase: L203_100347 (91084563).
5. N-(5'-Phospho-D-1'-ribulosylformimino)-5-amino-1-(5''-phospho-D-ribosyl)-4-imidazolecarboxamide => D-erythro-1-(Imidazol-4-yl)glycerol 3-phosphate. Reaction R04558. No gene is listed for this step.
6. D-erythro-1-(Imidazol-4-yl)glycerol 3-phosphate => 3-(Imidazol-4-yl)-2-oxopropyl phosphate. D-erythro-1-(Imidazol-4-yl)glycerol 3-phosphate <=> 3-(Imidazol-4-yl)-2-oxopropyl phosphate + H2O (R03457, EC 4.2.1.19). Catalysed by imidazoleglycerol-phosphate dehydratase: L203_105598 (91089807).
7. 3-(Imidazol-4-yl)-2-oxopropyl phosphate => L-Histidinol phosphate. L-Histidinol phosphate + 2-Oxoglutarate <=> 3-(Imidazol-4-yl)-2-oxopropyl phosphate + L-Glutamate (R03243, EC 2.6.1.9). Catalysed by histidinol-phosphate aminotransferase: L203_101981 (91086193).
8. L-Histidinol phosphate => L-Histidinol. L-Histidinol phosphate + H2O <=> L-Histidinol + Orthophosphate (R03013, EC 3.1.3.15). Catalysed by histidinol-phosphatase (PHP family): L203_105533 (91089742).
9. L-Histidinol => L-Histidinal. L-Histidinol + NAD+ <=> L-Histidinal + NADH + H+ (R03012, EC 1.1.1.23). Catalysed by phosphoribosyl-ATP pyrophosphohydrolase / phosphoribosyl-AMP cyclohydrolase / histidinol dehydrogenase: L203_103853.
10. L-Histidinal => L-Histidine. L-Histidinal + H2O + NAD+ <=> L-Histidine + NADH + H+ (R01163, EC 1.1.1.23). Catalysed by phosphoribosyl-ATP pyrophosphohydrolase / phosphoribosyl-AMP cyclohydrolase / histidinol dehydrogenase: L203_103853.

Reaction sequence 15 (genes listed for only part of it)
1. 2-Oxoglutarate + Acetyl-CoA => (R)-2-Hydroxybutane-1,2,4-tricarboxylate. Reaction R00271 (L203_103893), as in step 1 of reaction sequence 9.
2. (R)-2-Hydroxybutane-1,2,4-tricarboxylate => (Z)-But-1-ene-1,2,4-tricarboxylate. Reaction R03444 (L203_105866), as in step 2 of reaction sequence 9.
3. (Z)-But-1-ene-1,2,4-tricarboxylate => Homoisocitrate. Reaction R04371 (L203_104485), as in step 3 of reaction sequence 9.
4. Homoisocitrate => 2-Oxoadipate. Reaction R01934 (L203_100261), as in step 4 of reaction sequence 9.
5. 2-Oxoadipate <=> L-2-Aminoadipate. Reaction R01939. No gene is listed for this step.
6. L-2-Aminoadipate => L-2-Aminoadipate adenylate. L-2-Aminoadipate + ATP <=> L-2-Aminoadipate adenylate + Diphosphate (R03098, EC 1.2.1.95). Catalysed by L-2-aminoadipate reductase: L203_101277 (91085490).
7. L-2-Aminoadipate adenylate => alpha-Aminoadipoyl-S-acyl enzyme. L-2-Aminoadipate adenylate + Holo-Lys2 <=> alpha-Aminoadipoyl-S-acyl enzyme + AMP (R04863, EC 1.2.1.95). Catalysed by L-2-aminoadipate reductase: L203_101277.
8. alpha-Aminoadipoyl-S-acyl enzyme => L-2-Aminoadipate 6-semialdehyde. alpha-Aminoadipoyl-S-acyl enzyme + NADPH + H+ <=> L-2-Aminoadipate 6-semialdehyde + Holo-Lys2 + NADP+ (R04390, EC 1.2.1.95). Catalysed by L-2-aminoadipate reductase: L203_101277.
9. L-2-Aminoadipate 6-semialdehyde => N6-(L-1,3-Dicarboxypropyl)-L-lysine. N6-(L-1,3-Dicarboxypropyl)-L-lysine + NADP+ + H2O <=> L-Glutamate + L-2-Aminoadipate 6-semialdehyde + NADPH + H+ (R02315, EC 1.5.1.10). Catalysed by spermidine synthase / saccharopine dehydrogenase (NADP+, L-glutamate-forming): L203_101333 (91085546).
10. N6-(L-1,3-Dicarboxypropyl)-L-lysine => L-Lysine. N6-(L-1,3-Dicarboxypropyl)-L-lysine + NAD+ + H2O <=> L-Lysine + 2-Oxoglutarate + NADH + H+ (R00715, EC 1.5.1.7). Catalysed by saccharopine dehydrogenase (NAD+, L-lysine forming): L203_103982 (91088192).

Reaction sequence 16
1. Chorismate <=> Prephenate (R01715, EC 5.4.99.5). Catalysed by chorismate mutase: L203_104293 (91088503).
2. Prephenate => 3-(4-Hydroxyphenyl)pyruvate. Prephenate + NADP+ <=> 3-(4-Hydroxyphenyl)pyruvate + CO2 + NADPH + H+ (R01730, EC 1.3.1.13). Catalysed by prephenate dehydrogenase (NADP+): L203_105320 (91089529).
3. 3-(4-Hydroxyphenyl)pyruvate => L-Tyrosine. L-Tyrosine + 2-Oxoglutarate <=> 3-(4-Hydroxyphenyl)pyruvate + L-Glutamate (R00734, EC 2.6.1.1, 2.6.1.9). Catalysed by histidinol-phosphate aminotransferase: L203_101981; aspartate aminotransferase, mitochondrial: L203_101205 (91085419), L203_104304 (91088514).

Reaction sequence 17 (genes listed for only part of it)
1. 3-Phospho-D-glycerate <=> 3-Phosphonooxypyruvate. 3-Phospho-D-glycerate + NAD+ <=> 3-Phosphonooxypyruvate + NADH + H+ (R01513, EC 1.1.1.95). Catalysed by D-3-phosphoglycerate dehydrogenase / 2-oxoglutarate reductase: L203_104899 (91089108).
2. 3-Phosphonooxypyruvate <=> O-Phospho-L-serine. O-Phospho-L-serine + 2-Oxoglutarate <=> 3-Phosphonooxypyruvate + L-Glutamate (R04173, EC 2.6.1.52). Catalysed by phosphoserine aminotransferase: L203_102381 (91086593).
3. O-Phospho-L-serine => L-Serine. Reaction R00582. No gene is listed for this step.

Reaction sequence 18 (genes listed for only part of it)
1. D-Ribulose 5-phosphate + Formaldehyde <=> D-arabino-Hex-3-ulose 6-phosphate. Reaction R05338. No gene is listed for this step.
2. D-arabino-Hex-3-ulose 6-phosphate <=> D-Fructose 6-phosphate. Reaction R05339. No gene is listed for this step.
3. D-Fructose 6-phosphate <=> D-Fructose 1,6-bisphosphate. ATP + D-Fructose 6-phosphate <=> ADP + D-Fructose 1,6-bisphosphate (R00756, EC 2.7.1.11). Catalysed by 6-phosphofructokinase 1: L203_104635 (91088845).
4. D-Fructose 1,6-bisphosphate <=> D-Glyceraldehyde 3-phosphate. D-Fructose 1,6-bisphosphate <=> Glycerone phosphate + D-Glyceraldehyde 3-phosphate (R01068, EC 4.1.2.13). Catalysed by fructose-bisphosphate aldolase, class II: L203_104184 (91088394), L203_105059 (91089268).

Further reactions
L-Threonine => 2-Oxobutanoate. L-Threonine <=> 2-Oxobutanoate + Ammonia (R00996, EC 4.3.1.19). Catalysed by threonine dehydratase: L203_106201 (91090409); L-serine/L-threonine ammonia-lyase: L203_104434 (91088644).
L-Methionine => S-Adenosyl-L-methionine. Orthophosphate + Diphosphate + S-Adenosyl-L-methionine <=> ATP + L-Methionine + H2O (R00177, EC 2.5.1.6). Catalysed by S-adenosylmethionine synthetase: L203_100413 (91084629), L203_103675 (91087885).
L-Arginine => L-Ornithine + Urea. L-Arginine + H2O <=> L-Ornithine + Urea (R00551, EC 3.5.3.1). Catalysed by arginase: L203_101318 (91085531).
D-erythro-3-Methylmalate => 2-Oxobutanoate. 2-Oxobutanoate + CO2 + NADH + H+ <=> D-erythro-3-Methylmalate + NAD+ (R00994, EC 1.1.1.85). Catalysed by 3-isopropylmalate dehydrogenase: L203_103703 (91087913).
Phenylpyruvate => L-Phenylalanine. L-Phenylalanine + 2-Oxoglutarate <=> Phenylpyruvate + L-Glutamate (R00694, EC 2.6.1.1, 2.6.1.9). Catalysed by histidinol-phosphate aminotransferase: L203_101981; aspartate aminotransferase, mitochondrial: L203_101205, L203_104304.
O-Acetyl-L-serine + Hydrogen sulfide => L-Cysteine. O-Acetyl-L-serine + Hydrogen sulfide <=> L-Cysteine + Acetate (R00897, EC 2.5.1.47). Catalysed by cysteine synthase: L203_102658 (91086869), L203_105725 (91089934).
D-Ribose 5-phosphate => 5-Phospho-alpha-D-ribose 1-diphosphate. ATP + D-Ribose 5-phosphate <=> AMP + 5-Phospho-alpha-D-ribose 1-diphosphate (R01049, EC 2.7.6.1). Catalysed by ribose-phosphate pyrophosphokinase: L203_101468 (91085681), L203_102349 (91086561).
Pyruvate => Oxaloacetate. ATP + Pyruvate + HCO3- <=> ADP + Orthophosphate + Oxaloacetate (R00344, EC 6.4.1.1). Catalysed by pyruvate carboxylase: L203_103176 (91087387).
3-Methyl-2-oxobutanoic acid => alpha-Isopropylmalate. alpha-Isopropylmalate + CoA <=> Acetyl-CoA + 3-Methyl-2-oxobutanoic acid + H2O (R01213, EC 2.3.3.13). Catalysed by 2-isopropylmalate synthase: L203_105757 (91089966).
alpha-Isopropylmalate => (2R,3S)-3-Isopropylmalate. (2R,3S)-3-Isopropylmalate <=> alpha-Isopropylmalate (R10170, EC 4.2.1.33). Catalysed by 3-isopropylmalate dehydratase: L203_103476 (91087687).
(2R,3S)-3-Isopropylmalate => 4-Methyl-2-oxopentanoate. (2R,3S)-3-Isopropylmalate + NAD+ <=> 4-Methyl-2-oxopentanoate + CO2 + NADH + H+ (R10052, EC 1.1.1.85). Catalysed by 3-isopropylmalate dehydrogenase: L203_103703.
L-Aspartate <=> Oxaloacetate. L-Aspartate + 2-Oxoglutarate <=> Oxaloacetate + L-Glutamate (R00355, EC 2.6.1.1). Catalysed by aspartate aminotransferase, mitochondrial: L203_101205, L203_104304.
L-Aspartate => L-Asparagine. ATP + L-Aspartate + L-Glutamine + H2O <=> AMP + Diphosphate + L-Asparagine + L-Glutamate (R00578, EC 6.3.5.4). Catalysed by asparagine synthase (glutamine-hydrolysing): L203_102337 (91086549).
L-Glutamate => L-Glutamine. ATP + L-Glutamate + Ammonia <=> ADP + Orthophosphate + L-Glutamine (R00253, EC 6.3.1.2). Catalysed by glutamine synthetase: L203_103709 (91087919), L203_104871 (91089080).
L-Threonine <=> Glycine. L-Threonine <=> Glycine + Acetaldehyde (R00751, EC 4.1.2.48). Catalysed by threonine aldolase: L203_105537 (91089746).
Glycine <=> L-Serine. 5,10-Methylenetetrahydrofolate + Glycine + H2O <=> Tetrahydrofolate + L-Serine (R00945, EC 2.1.2.1). Catalysed by glycine hydroxymethyltransferase: L203_104695 (91088905).
L-Serine => Pyruvate. L-Serine <=> Pyruvate + Ammonia (R00220, EC 4.3.1.17, 4.3.1.19). Catalysed by threonine dehydratase: L203_106201; L-serine/L-threonine ammonia-lyase: L203_104434.
L-2-Aminoadipate => L-2-Aminoadipate 6-semialdehyde. L-2-Aminoadipate 6-semialdehyde + NADP+ + AMP + Diphosphate <=> L-2-Aminoadipate + NADPH + H+ + ATP (R11679, EC 1.2.1.95). Catalysed by L-2-aminoadipate reductase: L203_101277.
2-Oxoglutarate <=> L-Glutamate. L-Alanine + 2-Oxoglutarate <=> Pyruvate + L-Glutamate (R00258, EC 2.6.1.2). Catalysed by alanine transaminase: L203_101438 (91085651).
(S)-1-Pyrroline-5-carboxylate => L-Proline. L-Proline + NAD+ <=> (S)-1-Pyrroline-5-carboxylate + NADH + H+ (R01248, EC 1.5.1.2). Catalysed by pyrroline-5-carboxylate reductase: L203_104779.
O-Phospho-L-serine => L-Cysteine. O-Phospho-L-serine + Hydrogen sulfide <=> L-Cysteine + Orthophosphate (R07274, EC 2.5.1.47). Catalysed by cysteine synthase: L203_102658, L203_105725.
L-Histidinol => L-Histidine. L-Histidinol + 2 NAD+ + H2O <=> L-Histidine + 2 NADH + 2 H+ (R01158, EC 1.1.1.23). Catalysed by phosphoribosyl-ATP pyrophosphohydrolase / phosphoribosyl-AMP cyclohydrolase / histidinol dehydrogenase: L203_103853.
L-Leucine <=> 4-Methyl-2-oxopentanoate. L-Leucine + 2-Oxoglutarate <=> 4-Methyl-2-oxopentanoate + L-Glutamate (R01090, EC 2.6.1.42). Catalysed by branched-chain amino acid aminotransferase: L203_106045.

Other genes on the map
L203_104507 (91088717): glutamate synthase (NADH) [K00264; EC 1.4.1.14]

This pathway is Biosynthesis of amino acids - Cryptococcus depauperatus.
KEGG pathway cdep01230
Class: Pathway map

Modules complete in this genome
Valine/isoleucine biosynthesis, pyruvate => valine / 2-oxobutanoate => isoleucine (M00019)
Shikimate pathway, phosphoenolpyruvate + erythrose-4P => chorismate (M00022)
Tryptophan biosynthesis, chorismate => tryptophan (M00023)
Ornithine biosynthesis, glutamate => ornithine (M00028)
Cysteine biosynthesis, homocysteine + serine => cysteine (M00338)
Citrate cycle, first carbon oxidation, oxaloacetate => 2-oxoglutarate (M00010)
Glycolysis, core module involving three-carbon compounds (M00002)
PRPP biosynthesis, ribose-5P => PRPP (M00005)
Lysine biosynthesis, 2-oxoglutarate => 2-oxoadipate (M00433)
Pentose phosphate pathway, non-oxidative phase, fructose-6P => ribose-5P (M00007)
Proline biosynthesis, glutamate => proline (M00015)
Threonine biosynthesis, aspartate => homoserine => threonine (M00018)
Isoleucine biosynthesis, threonine => 2-oxobutanoate => isoleucine (M00570)
Leucine biosynthesis, 2-oxoisovalerate => 2-oxoisocaproate (M00432)
Arginine biosynthesis, ornithine => arginine (M00844)
